Arabidopsis_CoreModel (ankueken/SCC): starch synthesis
Organism: Arabidopsis thaliana
20 reactions and 15 genes.

reaction | equation | compartment | EC | gene rule | PMID
G6P isomerase_k1 | Fructose 6-phosphate [chloroplast] + Enzyme_GPR_38 => Enzyme_GPR_38_complex | several | 5.3.1.9 | 2*(PGI1 [AT4G24620]) | -
G6P isomerase_k1 | Enzyme_GPR_38_complex => Fructose 6-phosphate [chloroplast] + Enzyme_GPR_38 | several | 5.3.1.9 | 2*(PGI1 [AT4G24620]) | -
G6P isomerase_k2 | Glucose 6-phosphate [chloroplast] + Enzyme_GPR_38 => Enzyme_GPR_38_complex | several | 5.3.1.9 | 2*(PGI1 [AT4G24620]) | -
G6P isomerase_k2 | Enzyme_GPR_38_complex => Glucose 6-phosphate [chloroplast] + Enzyme_GPR_38 | several | 5.3.1.9 | 2*(PGI1 [AT4G24620]) | -
Phosphoglucomutase_k1 | Glucose 6-phosphate [chloroplast] + Enzyme_GPR_102 => Enzyme_GPR_102_complex | several | 5.4.2.2 | PGM3 [AT1G23190] or PGM2 [AT1G70730] or PGM [AT5G51820] | -
Phosphoglucomutase_k1 | Enzyme_GPR_102_complex => Glucose 6-phosphate [chloroplast] + Enzyme_GPR_102 | several | 5.4.2.2 | PGM3 [AT1G23190] or PGM2 [AT1G70730] or PGM [AT5G51820] | -
Phosphoglucomutase_k2 | Glucose 1-phosphate [chloroplast] + Enzyme_GPR_102 => Enzyme_GPR_102_complex | several | 5.4.2.2 | PGM3 [AT1G23190] or PGM2 [AT1G70730] or PGM [AT5G51820] | -
Phosphoglucomutase_k2 | Enzyme_GPR_102_complex => Glucose 1-phosphate [chloroplast] + Enzyme_GPR_102 | several | 5.4.2.2 | PGM3 [AT1G23190] or PGM2 [AT1G70730] or PGM [AT5G51820] | -
G1P adenylyltransferase_k1 | Adenosine triphosphate [chloroplast] + Glucose 1-phosphate [chloroplast] + Enzyme_GPR_44 => Enzyme_GPR_44_complex | several | 2.7.7.27 | 2*(APL1 [AT5G19220] or APL2 [AT1G27680] or APL3 [AT4G39210] or APL4 [AT2G21590]) and 2*(ADG1 [AT5G48300] or APS2 [AT1G05610]) | -
G1P adenylyltransferase_k1 | Enzyme_GPR_44_complex => Adenosine triphosphate [chloroplast] + Glucose 1-phosphate [chloroplast] + Enzyme_GPR_44 | several | 2.7.7.27 | 2*(APL1 [AT5G19220] or APL2 [AT1G27680] or APL3 [AT4G39210] or APL4 [AT2G21590]) and 2*(ADG1 [AT5G48300] or APS2 [AT1G05610]) | -
G1P adenylyltransferase_k2 | Enzyme_GPR_44_complex => ADP-Glucose [chloroplast] + Diphosphate, Pyrophosphate [chloroplast] + Enzyme_GPR_44 | several | 2.7.7.27 | 2*(APL1 [AT5G19220] or APL2 [AT1G27680] or APL3 [AT4G39210] or APL4 [AT2G21590]) and 2*(ADG1 [AT5G48300] or APS2 [AT1G05610]) | -
starch synthase_k1 | H2O, water [chloroplast] + ADP-Glucose [chloroplast] + Enzyme_GPR_225 => Enzyme_GPR_225_complex | several | 2.4.1.21 | SS1 [AT5G24300] or SS2 [AT3G01180] or SS3 [AT1G11720] or SS4 [AT4G18240] | -
starch synthase_k1 | Enzyme_GPR_225_complex => H2O, water [chloroplast] + ADP-Glucose [chloroplast] + Enzyme_GPR_225 | several | 2.4.1.21 | SS1 [AT5G24300] or SS2 [AT3G01180] or SS3 [AT1G11720] or SS4 [AT4G18240] | -
starch synthase_k1 | ADP-Glucose [chloroplast] + Starch, X+1 glucose units [chloroplast] + Enzyme_GPR_225 => Enzyme_GPR_225_complex | several | 2.4.1.21 | SS1 [AT5G24300] or SS2 [AT3G01180] or SS3 [AT1G11720] or SS4 [AT4G18240] | -
starch synthase_k2 | Enzyme_GPR_225_complex => H+, proton [chloroplast] + Adenosine diphosphate [chloroplast] + Starch, X+1 glucose units [chloroplast] + Enzyme_GPR_225 | several | 2.4.1.21 | SS1 [AT5G24300] or SS2 [AT3G01180] or SS3 [AT1G11720] or SS4 [AT4G18240] | -
starch synthase_k1 | ADP-Glucose [chloroplast] + Starch, X+2 glucose units [chloroplast] + Enzyme_GPR_225 => Enzyme_GPR_225_complex | several | 2.4.1.21 | SS1 [AT5G24300] or SS2 [AT3G01180] or SS3 [AT1G11720] or SS4 [AT4G18240] | -
starch synthase_k1 | Enzyme_GPR_225_complex => ADP-Glucose [chloroplast] + Starch, X+1 glucose units [chloroplast] + Enzyme_GPR_225 | several | 2.4.1.21 | SS1 [AT5G24300] or SS2 [AT3G01180] or SS3 [AT1G11720] or SS4 [AT4G18240] | -
starch synthase_k2 | Enzyme_GPR_225_complex => H+, proton [chloroplast] + Adenosine diphosphate [chloroplast] + Starch, X+2 glucose units [chloroplast] + Enzyme_GPR_225 | several | 2.4.1.21 | SS1 [AT5G24300] or SS2 [AT3G01180] or SS3 [AT1G11720] or SS4 [AT4G18240] | -
starch synthase_k1 | Enzyme_GPR_225_complex => ADP-Glucose [chloroplast] + Starch, X+2 glucose units [chloroplast] + Enzyme_GPR_225 | several | 2.4.1.21 | SS1 [AT5G24300] or SS2 [AT3G01180] or SS3 [AT1G11720] or SS4 [AT4G18240] | -
starch synthase_k2 | Enzyme_GPR_225_complex => H+, proton [chloroplast] + Adenosine diphosphate [chloroplast] + Starch, X+3 glucose units [chloroplast] + Enzyme_GPR_225 | several | 2.4.1.21 | SS1 [AT5G24300] or SS2 [AT3G01180] or SS3 [AT1G11720] or SS4 [AT4G18240] | -

Genes: 2*, PGI1, PGM3, PGM2, PGM, APL1, APL2, APL3, APL4, ADG1, APS2, SS1, SS2, SS3, SS4